One subsystem of ML_bin_25_pep (JianfengLiu1/Biohydrogen_GEMs_iMeta), a genome-scale metabolic model of an organism or community that the file does not name: 19 reactions and 11 genes.
The model file names no subsystems; reactions are grouped by the subsystem or pathway that their identifiers have in BiGG, VMH, KEGG or MetaCyc, so a group may be only a fragment of its pathway.

1. Cobalt (Co+2) transport out via proton antiport (periplasm)
   Co2+ [cytosol] + H+ [periplasm] => Co2+ [periplasm] + H+ [cytosol]
   Genes: ML_bin_25_GM001376 or ML_bin_25_GM001417

2. Copper transport in via permease (no H+)
   Copper [periplasm] => Copper [cytosol]

3. Hydrogen sulfide oxidation
   Hydrogen sulfide + 2 O2 => 2 H+ + Sulfate  (cytosol)
   Genes: none (spontaneous)

4. Manganese (Mn+2) transport out via proton antiport (periplasm)
   H+ [periplasm] + Manganese [cytosol] => H+ [cytosol] + Manganese [periplasm]
   Genes: ML_bin_25_GM001376 or ML_bin_25_GM001417

5. Sodium transport out via proton antiport (cytoplasm to periplasm)
   H+ [periplasm] + Sodium [cytosol] => H+ [cytosol] + Sodium [periplasm]
   Genes: ML_bin_25_GM000721

6. Ammonia reversible transport (periplasm)
   Ammonium [periplasm] <=> Ammonium [cytosol]
   Genes: none (spontaneous)

7. Nickle (Ni+2) transport out via proton antiport (periplasm)
   H+ [periplasm] + Nickel [cytosol] => H+ [cytosol] + Nickel [periplasm]
   Genes: ML_bin_25_GM001376 or ML_bin_25_GM001417

8. O2 transport via diffusion (periplasm)
   O2 [periplasm] <=> O2 [cytosol]
   Genes: none (spontaneous)

9. Phosphate reversible transport via symport (periplasm)
   H+ [periplasm] + Phosphate [periplasm] => H+ [cytosol] + Phosphate [cytosol]
   Genes: ML_bin_25_GM000320

10. Phosphate transport via ABC system (uptake, periplasm), EC 3.6.3.27
   ATP [cytosol] + H2O [cytosol] + Phosphate [periplasm] => ADP [cytosol] + H+ [cytosol] + 2 Phosphate [cytosol]
   Genes: ML_bin_25_GM000632 or (ML_bin_25_GM000630 and ML_bin_25_GM000632) or (ML_bin_25_GM000631 and ML_bin_25_GM000632)

11. Zinc (Zn+2) transport out via proton antiport (periplasm)
   H+ [periplasm] + Zinc [cytosol] => H+ [cytosol] + Zinc [periplasm]
   Genes: ML_bin_25_GM001376 or ML_bin_25_GM001417

12. Cadmium (Cd+2) transport out via proton antiport (periplasm)
   Cadmium [cytosol] + H+ [periplasm] => Cadmium [periplasm] + H+ [cytosol]
   Genes: ML_bin_25_GM001376 or ML_bin_25_GM001417

13. Cadmium (+2) transport in via permease (no H+)
   Cadmium [periplasm] => Cadmium [cytosol]

14. Chloride transport out via proton antiport (2:1) (periplasm)
   2 Chloride [cytosol] + H+ [periplasm] => 2 Chloride [periplasm] + H+ [cytosol]
   Genes: ML_bin_25_GM001978

15. Chloride ion transport in via diffusion (periplasm)
   Chloride [periplasm] => Chloride [cytosol]

16. Iron (II) transport in via proton symport (periplasm)
   Fe2+ [periplasm] + H+ [periplasm] => Fe2+ [cytosol] + H+ [cytosol]

17. Iron (Fe+2) transport out via proton antiport (periplasm)
   Fe2+ [cytosol] + H+ [periplasm] => Fe2+ [periplasm] + H+ [cytosol]
   Genes: ML_bin_25_GM001417

18. Potassium transport in via proton symport (periplasm)
   H+ [periplasm] + Potassium [periplasm] => H+ [cytosol] + Potassium [cytosol]
   Genes: ML_bin_25_GM000481 or ML_bin_25_GM001860

19. Potassium transport out via proton antiport (periplasm)
   H+ [periplasm] + Potassium [cytosol] => H+ [cytosol] + Potassium [periplasm]
   Genes: ML_bin_25_GM000594

Genes: ML_bin_25_GM001376, ML_bin_25_GM001417, ML_bin_25_GM001978, ML_bin_25_GM000481, ML_bin_25_GM001860, ML_bin_25_GM000594, ML_bin_25_GM000721, ML_bin_25_GM000320, ML_bin_25_GM000632, ML_bin_25_GM000630, ML_bin_25_GM000631

Subsystem: Inorganic Ion Transport and Metabolism